One subsystem of HOT1A3_2OrMore_gapfill_model_SEED_model (wosnat/HOT1A3-model), a genome-scale metabolic model of an organism or community that the file does not name: 7 reactions and 5 genes.
The model file names no subsystems; reactions are grouped by the subsystem or pathway that their identifiers have in BiGG, VMH, KEGG or MetaCyc, so a group may be only a fragment of its pathway.

1. Biotin:CoA ligase (AMP-forming), EC 6.2.1.11, 6.3.4.10, 6.3.4.11
   ATP + BIOT -> PPi + Biotinyl-5-AMP  (cytosol_0)
   Genes: ACZ81_RS16965

2. Biotinyl-5'-AMP:apo-[carboxylase] ligase (AMP-forming), EC 6.3.4.10, 6.3.4.11, 6.3.4.15
   Biotinyl-5-AMP + Apo-[carboxylase] <-> AMP + H+ + Holo-[carboxylase]  (cytosol_0)
   Genes: ACZ81_RS16965

3. 6 Carboxyhexanoyl CoA L alanine C carboxyhexanoyltransferase decarboxylating, EC 2.3.1.47
   L-Alanine + H+ + Pimeloyl-CoA -> CoA + CO2 + 8-Amino-7-oxononanoate  (cytosol_0)
   Genes: ACZ81_RS06670

4. S-Adenosyl-L-methionine:8-amino-7-oxononanoate aminotransferase, EC 2.6.1.62
   S-Adenosyl-L-methionine + 8-Amino-7-oxononanoate <-> 7-8-Diaminononanoate + S-Adenosyl-4-methylthio-2-oxobutanoate  (cytosol_0)
   Genes: ACZ81_RS06660

5. 7,8-Diaminononanoate:carbon-dioxide cyclo-ligase, EC 6.3.3.3
   ATP + CO2 + 7-8-Diaminononanoate -> ADP + Phosphate + 3 H+ + Dethiobiotin  (cytosol_0)
   Genes: ACZ81_RS06680

6. pimelyl acyl carrier protein methyl ester hydrolase, EC 3.1.1.85
   H2O + O-[S-(6-methoxycarbonylhexanoyl)pantetheine-4'-phosphoryl]-L-serine(1-) residue <-> Methanol + 7-Hydroxy-7-oxoheptanoyl-[acyl-carrier protein]  (cytosol_0)
   Genes: ACZ81_RS19470

7. RXN-11484, EC 2.3.1.47
   L-Alanine + H+ + 7-Hydroxy-7-oxoheptanoyl-[acyl-carrier protein] -> CO2 + 8-Amino-7-oxononanoate + ACP  (cytosol_0)
   Genes: ACZ81_RS06670

Subsystem: Biotin metabolism